A KEGG organism pathway
Organism: Tenacibaculum retecalamus (Prokaryotes > Bacteria > Bacteroidota > Tenacibaculum)
The steps and any description are KEGG's general ones. This genome's genes are matched to them by orthology.
Only part of this genome's gene assignments is listed here.

Reactions
Sulfate => Adenylyl sulfate. ATP + Sulfate <=> Diphosphate + Adenylyl sulfate (R00529, EC 2.7.7.4). Catalysed by sulfate adenylyltransferase subunit 1: PG912_05495; sulfate adenylyltransferase subunit 2: cysD (PG912_05490).
3'-Phosphoadenylyl sulfate => Sulfite. Thioredoxin + 3'-Phosphoadenylyl sulfate <=> Thioredoxin disulfide + Sulfite + Adenosine 3',5'-bisphosphate (R02021, EC 1.8.4.8). Catalysed by phosphoadenosine phosphosulfate reductase: PG912_05485.

This pathway is Sulfur cycle - Tenacibaculum retecalamus.
KEGG pathway trt01320
Class: Pathway map
